Lla_GSM (Fxe/biomodels): Arginine metabolism
Organism: an organism or community that the file does not name
13 reactions.

- ADP + carbamoyl phosphate ⇌ CO2 + ATP + NH3 in the cytoplasm. arcC1, no gene assigned.
- ADP + carbamoyl phosphate ⇌ CO2 + ATP + NH3 in the cytoplasm. arcC3, no gene assigned.
- ADP + carbamoyl phosphate ⇌ CO2 + ATP + NH3 in the cytoplasm. arcC2, no gene assigned.
- acetyl-CoA + L-glutamate → N-acetyl-L-glutamate + CoA in the cytoplasm. argJ, no gene assigned.
- N-acetyl-L-glutamate + ATP → ADP + N-acetyl-5-glutamyl phosphate in the cytoplasm. argB, no gene assigned.
- H(+) + N-acetyl-5-glutamyl phosphate + NADPH ⇌ N-acetyl-L-glutamate 5-semialdehyde + NADP(+) + phosphate in the cytoplasm. argC, no gene assigned.
- N-acetyl-L-glutamate 5-semialdehyde + L-glutamate ⇌ 2-oxoglutarate + N2-acetyl-L-ornithine in the cytoplasm. argD, no gene assigned.
- H2O + N2-acetyl-L-ornithine → acetate + L-ornithine in the cytoplasm. argE, no gene assigned.
- L-ornithine + carbamoyl phosphate ⇌ L-citrulline + phosphate in the cytoplasm. argF, no gene assigned.
- ATP + L-citrulline + L-aspartate → L-argininosuccinate + AMP + diphosphate in the cytoplasm. argG, no gene assigned.
- L-argininosuccinate ⇌ L-arginine + fumarate in the cytoplasm. argH, no gene assigned.
- L-arginine + H2O → L-citrulline + NH3 in the cytoplasm. arcA, no gene assigned.
- N2-acetyl-L-ornithine + L-glutamate → N-acetyl-L-glutamate + L-ornithine in the cytoplasm. argJ, no gene assigned.